# Cardiolipin Biosynthesis CL(16:1(9Z)/19:0/16:1(9Z)/19:0) (SMP0670407)

Organism: Escherichia coli (strain 55989 / EAEC)
Category: Metabolite Pathway / Metabolic
Propagated by homology from SMP0641500

## Description
Phospholipids are membrane components in E. coli. The major phospholipids of E. coli are phosphatidylethanolamine, phosphatidylglycerol, and cardiolipin. All phospholipids contain sn-glycerol-3-phosphate esterified with fatty acids at the sn-1 and sn-2 positions. The reaction starts from a glycerone phosphate (dihydroxyacetone phosphate) produced in glycolysis. The glycerone phosphate is transformed into an sn-glycerol 3-phosphate (glycerol 3 phosphate) by NADPH-driven glycerol-3-phosphate dehydrogenase. sn-Glycerol 3-phosphate is transformed to a 1-acyl-sn-glycerol 3-phosphate (lysophosphatidic acid). This can be achieved by an sn-glycerol-3-phosphate acyltransferase that interacts either with a long-chain acyl-CoA or with an acyl-[acp]. The 1-acyl-sn-glycerol 3-phosphate is transformed into a 1,2-diacyl-sn-glycerol 3-phosphate (phosphatidic acid) through a 1-acylglycerol-3-phosphate O-acyltransferase. This compound is then converted into a CPD-diacylglycerol through a CTP phosphatidate cytididyltransferase. CPD-diacylglycerol can be transformed either into an L-1-phosphatidylserine or an L-1-phosphatidylglycerol-phosphate through a phosphatidylserine synthase or a phosphatidylglycerophosphate synthase, respectively. The L-1-phosphatidylserine transforms into L-1-phosphatidylethanolamine through a phosphatidylserine decarboxylase. On the other hand, L-1-phosphatidylglycerol-phosphate gets transformed into an L-1-phosphatidyl-glycerol through a phosphatidylglycerophosphatase. These 2 products combine to produce a cardiolipin and an ethanolamine. The L-1 phosphatidyl-glycerol can also interact with cardiolipin synthase resulting in a glycerol and a cardiolipin.

## References
PMID 19165319